AGORA2 Salmonella enterica subsp enterica serovar Enteritidis str 2010K 2599: Others
Organism: Salmonella enterica subsp enterica serovar Enteritidis str 2010K 2599
5 reactions and 6 genes.

1. Carnityl-CoA dehydratse, EC 4.2.1.149
   L-Carnitinyl-CoA <-> crotonobetainyl-CoA + H2O  (cytosol)
   Genes: YS1_RS0116635

2. 2,3-dihydroxybenzoate adenylate synthase, EC 2.7.7.58
   2,3-Dihydroxybenzoate + ATP + H+ -> (2,3-Dihydroxybenzoyl)adenylate + Diphosphate  (cytosol)
   Genes: YS1_RS0106705

3. NADPH protein-disulfide oxidoreductase
   NADP+ + Protein dithiol <-> H+ + NADPH + Protein disulfide  (cytosol)
   Genes: YS1_RS0111255

4. Tricarballylate oxidase
   Ubiquinone-8 + Tricarballylate -> cis-Aconitate + Ubiquinol-8  (cytosol)
   Genes: YS1_RS0106225 and YS1_RS0106220

5. Peptide-methionine thioredoxin-disulfide S-oxidoreductase
   H2O + Peptide-L-methionine + Oxidized thioredoxin <-> Peptide-L-methionine (R)-S-oxide + Reduced thioredoxin  (cytosol)
   Genes: YS1_RS0103900